One subsystem of AGORA2 Escherichia coli KTE193, a genome-scale metabolic model of Escherichia coli KTE193, version 2.01: 17 reactions and 31 genes.

1. ADP:alpha-D-aldose-1-phosphate adenylyltransferase
   ADP + beta-L-Aldose 1-phosphate ⇌ ADP-aldose + phosphate  (cytosol)
   Genes: WP_001625768.1

2. Amide hydrolase
   Amide + H2O ⇌ R total + Ammonium  (cytosol)
   Genes: A13W_RS09520 or WP_001308192.1

3. cyclic 2,3-diphosphoglycerate synthase
   2,3-bisphosphonato-D-glycerate(5-) + ATP + H+ ⇌ ADP + Cyclic 2,3-bisphospho-D-glycerate + phosphate  (cytosol)
   Genes: A13W_RS16110 or WP_001219242.1

4. D-Glyceraldehyde 3-phosphate phosphatase
   L-arginine + Glyceraldehyde 3-phosphate ⇌ H+ + L-N2-(2-Carboxyethyl)arginine + phosphate  (cytosol)
   Genes: WP_000357259.1 or A13W_RS13435

5. Carboxylic Acid Dissociation, EC 4.2.1.1
   CO2 + H2O ⇌ H+ + Bicarbonate  (cytosol)
   Genes: WP_000658652.1 or A13W_RS06345 or A13W_RS05405 or WP_000651599.1

6. Peptidylproline Cis-Trans-Isomerase, EC 5.2.1.8
   Peptidylproline-(Omega=0) ⇌ Peptidylproline-(Omega=180)  (cytosol)
   Genes: WP_001624738.1 or WP_000861334.1

7. S-Adenosyl-L-Methionine:tRNA Guanine N7-Methyltransferase;, EC 2.1.1.33
   tRNA-Containing-N7-Methylguanine + S-Adenosyl-L-homocysteine + H+ ⇌ tRNA-Guanine + S-Adenosyl-L-methionine  (cytosol)
   Genes: WP_001625853.1

8. S-Adenosyl-L-Methionine:2- (3-Carboxy-3-Aminopropyl)-L-Histidine Methyltransferase, EC 2.1.1.98
   Peptide-2-[3-Carboxy-3-(Methylammonio)Propyl]-L-Histidine + S-Adenosyl-L-homocysteine + H+ ⇌ Peptide-2-(3-Carboxy-3-Aminopropyl)-L-Histidine + S-Adenosyl-L-methionine  (cytosol)
   Genes: WP_000068706.1 or A13W_RS23995

9. Aminoacyl-tRNA Aminoacylhydrolase, EC 3.1.1.29
   N-Substituted-Aminoacyl-tRNA + H2O → N-Substituted-Amino-Acid + tRNA  (cytosol)
   Genes: A13W_RS10215

10. alcohol:NAD+ oxidoreductase
   2-Hydroxymethylnaphthalene + NAD+ ⇌ 2-Naphthaldehyde + H+ + NADH  (cytosol)
   Genes: A13W_RS07775 or A13W_RS00850 or A13W_RS05470 or WP_001058802.1 or A13W_RS22835 or A13W_RS11440

11. alcohol:NAD+ oxidoreductase
   1-Hydroxymethylnaphthalene + NAD+ ⇌ 1-Naphthaldehyde + H+ + NADH  (cytosol)
   Genes: WP_001058802.1 or A13W_RS11440 or A13W_RS22835 or A13W_RS07775 or A13W_RS00850 or A13W_RS05470

12. Orthophosphoric-monoester phosphohydrolase (alkaline optimum)
   H2O + Phosphate monoester ⇌ H+ + alcohol + phosphate  (cytosol)
   Genes: WP_001626309.1

13. NAD+:peptide-diphthamide N-(ADP-D-ribosyl)transferase
   NAD+ + Peptide diphthamide ⇌ H+ + Nicotinamide + Peptide N-(ADP-D-ribosyl)diphthamide  (cytosol)
   Genes: A13W_RS07050 or WP_000477811.1

14. primary_alcohol:NAD+ oxidoreductase
   Primary alcohol + NAD+ ⇌ Aldehyde + H+ + NADH  (cytosol)
   Genes: A13W_RS05470 or A13W_RS00850 or A13W_RS07775 or A13W_RS22835 or A13W_RS11440 or WP_001058802.1

15. [Acetyl-CoA carboxylase] phosphate phosphohydrolase
   [Acetyl-CoA carboxylase] phosphate + H2O ⇌ [Acetyl-CoA carboxylase] + H+ + phosphate  (cytosol)
   Genes: WP_000482901.1 or WP_000057871.1

16. Peroxidase (Multiple Substrates), EC 1.11.1.21, 1.11.1.6, 1.11.1.7
   Hydrogen peroxide + methanol → formaldehyde + 2 H2O  (cytosol)
   Genes: (A13W_RS21620 or A13W_RS09590) or (WP_001199119.1 or A13W_RS09590)

17. Secondary_alcohol:NAD+ oxidoreductase
   Secondary alcohol + NAD+ ⇌ H+ + Ketone + NADH  (cytosol)
   Genes: A13W_RS22835 or A13W_RS11440 or WP_001058802.1 or A13W_RS05470 or A13W_RS00850 or A13W_RS07775

Genes: WP_001625768.1, A13W_RS09520, WP_001308192.1, A13W_RS16110, WP_001219242.1, WP_000357259.1, A13W_RS13435, WP_000658652.1, A13W_RS06345, A13W_RS05405, WP_000651599.1, WP_001624738.1, WP_000861334.1, WP_001625853.1, A13W_RS10215, WP_000068706.1, A13W_RS23995, A13W_RS07775, A13W_RS00850, A13W_RS05470, WP_001058802.1, A13W_RS22835, A13W_RS11440, WP_001626309.1, A13W_RS07050, WP_000477811.1, WP_000482901.1, WP_000057871.1, A13W_RS21620, A13W_RS09590, WP_001199119.1

Subsystem: Miscellaneous